pyrimidine deoxyribonucleotides de novo biosynthesis III in Methanobrevibacter smithii ATCC 35061
Subsystem of Generated by homology with MetaCyc database (JunGeng/Microbiota-D3), a genome-scale metabolic model of Methanobrevibacter smithii ATCC 35061. It holds 3 reactions and 1 gene.

1. dUDP kinase, EC 2.7.4.6
   ATP + dUDP → ADP + dUTP  (system)
   Genes: ndk
   Rhea 28583; KEGG R02331

2. dTDP kinase, EC 2.7.4.6
   ATP + dTDP → ADP + dTTP  (system)
   Genes: ndk
   Rhea 27683; KEGG R02093

3. dCDP kinase, EC 2.7.4.6
   ATP + dCDP → ADP + dCTP  (system)
   Genes: ndk
   Rhea 27679; KEGG R02326